methyl tert-butyl ether degradation in an organism or community that the file does not name
Subsystem of filtered-Reactions.tbl (DriesClose/Validation-PaRMMoSaHN), a genome-scale metabolic model of an organism or community that the file does not name. It holds 21 reactions and 6 genes.

1. Acetyl-CoA:acetyl-CoA C-acetyltransferase (rxn00178_c0), EC 2.3.1.16, 2.3.1.9
   2 Acetyl-CoA <-> CoA + Acetoacetyl-CoA  (cytosol)
   Genes: NOEMGP_10645 or NOEMGP_14215 or NOEMGP_15040
   KEGG R00238; MetaNetX MNXR95194

2. (S)-3-Hydroxybutanoyl-CoA:NAD+ oxidoreductase (rxn01451_c0), EC 1.1.1.35
   NAD + (S)-3-Hydroxybutyryl-CoA <-> H+ + NADH + Acetoacetyl-CoA  (cytosol)
   Genes: NOEMGP_10635 or NOEMGP_14205 or NOEMGP_15045
   KEGG R01975; MetaNetX MNXR100541

3. butanoyl-CoA:acetyl-CoA C-butanoyltransferase (rxn00874_c0), EC 2.3.1.9, 2.3.1.16
   Acetyl-CoA + Butyryl-CoA <-> CoA + 3-Oxohexanoyl-CoA  (cytosol)
   Genes: NOEMGP_10645 or NOEMGP_14215 or NOEMGP_15040
   KEGG R01177; MetaNetX MNXR95196

4. (S)-Hydroxyhexanoyl-CoA:NAD+ oxidoreductase (rxn03249_c0), EC 1.1.1.35
   NAD + (S)-Hydroxyhexanoyl-CoA <-> H+ + NADH + 3-Oxohexanoyl-CoA  (cytosol)
   Genes: NOEMGP_10635 or NOEMGP_14205 or NOEMGP_15045
   KEGG R04748; MetaNetX MNXR100543

5. (S)-3-Hydroxyhexadecanoyl-CoA:NAD+ oxidoreductase (rxn03239_c0), EC 1.1.1.35
   NAD + (S)-3-Hydroxyhexadecanoyl-CoA <-> H+ + NADH + 3-Oxopalmitoyl-CoA  (cytosol)
   Genes: NOEMGP_10635 or NOEMGP_14205 or NOEMGP_15045
   KEGG R04737; MetaNetX MNXR100548

6. (S)-3-Hydroxydodecanoyl-CoA:NAD+ oxidoreductase (rxn03242_c0), EC 1.1.1.35
   NAD + (S)-3-Hydroxydodecanoyl-CoA <-> H+ + NADH + 3-Oxododecanoyl-CoA  (cytosol)
   Genes: NOEMGP_10635 or NOEMGP_14205 or NOEMGP_15045
   KEGG R04741; MetaNetX MNXR100546

7. (S)-Hydroxydecanoyl-CoA:NAD+ oxidoreductase (rxn03244_c0), EC 1.1.1.35
   NAD + (S)-Hydroxydecanoyl-CoA <-> H+ + NADH + 3-Oxodecanoyl-CoA  (cytosol)
   Genes: NOEMGP_10635 or NOEMGP_14205 or NOEMGP_15045
   KEGG R04743; MetaNetX MNXR100545

8. (S)-Hydroxyoctanoyl-CoA:NAD+ oxidoreductase (rxn03246_c0), EC 1.1.1.35
   NAD + (S)-Hydroxyoctanoyl-CoA <-> H+ + NADH + 3-Oxooctanoyl-CoA  (cytosol)
   Genes: NOEMGP_10635 or NOEMGP_14205 or NOEMGP_15045
   KEGG R04745; MetaNetX MNXR100544

9. 3alpha,7alpha,24-trihydroxy-5beta-cholestanoyl-CoA:NAD+ oxidoreductase (rxn03287_c0), EC 1.1.1.35
   NAD + 3alpha,7alpha,24-Trihydroxy-5beta-cholestanoyl-CoA <-> H+ + NADH + 3alpha,7alpha-Dihydroxy-5beta-24-oxocholestanoyl-CoA  (cytosol)
   Genes: NOEMGP_10635 or NOEMGP_14205 or NOEMGP_15045
   KEGG R04810; MetaNetX MNXR109134

10. 3alpha,7alpha,12alpha,24-tetrahydroxy-5beta-cholestanoyl-CoA:NAD+ oxidoreductase (rxn03289_c0), EC 1.1.1.35
   NAD + 3alpha,7alpha,12alpha,24-Tetrahydroxy-5beta-cholestanoyl-CoA <-> H+ + NADH + 3alpha,7alpha,12alpha-Trihydroxy-5beta-24-oxocholestanoyl-CoA  (cytosol)
   Genes: NOEMGP_10635 or NOEMGP_14205 or NOEMGP_15045
   KEGG R04812; MetaNetX MNXR109136

11. 3alpha,7alpha,12alpha,24-tetrahydroxy-5beta-cholestanoyl-CoA:NAD+ oxidoreductase (rxn15495_c0), EC 1.1.1.35
   NAD + (24R,25R)-3alpha,7alpha,12alpha,24-Tetrahydroxy-5beta-cholestan-26- oyl-CoA <-> H+ + NADH + 3alpha,7alpha,12alpha-Trihydroxy-5beta-24-oxocholestanoyl-CoA  (cytosol)
   Genes: NOEMGP_10635 or NOEMGP_14205 or NOEMGP_15045

12. (3S)-3-Hydroxyacyl-CoA:NAD+ oxidoreductase (rxn03860_c0), EC 1.1.1.35
   NAD + (Hydroxymethylphenyl)succinyl-CoA <-> H+ + NADH + Benzoylsuccinyl-CoA  (cytosol)
   Genes: NOEMGP_10635 or NOEMGP_14205 or NOEMGP_15045
   KEGG R05575; MetaNetX MNXR109693

13. (S)-3-hydroxyacyl-CoA:NAD+ oxidoreductase (rxn04750_c0), EC 1.1.1.35
   H+ + NADH + 3-Oxoadipyl-CoA -> NAD + (3S)-3-Hydroxyadipyl-CoA  (cytosol)
   Genes: NOEMGP_10635 or NOEMGP_14205 or NOEMGP_15045
   KEGG R06941; MetaNetX MNXR100555

14. (3S)-3-Hydroxyacyl-CoA:NAD+ oxidoreductase (rxn06037_c0), EC 1.1.1.35
   NAD + (S)-3-Hydroxyacyl-CoA <-> H+ + NADH + 3-Oxoacyl-CoA  (cytosol)
   Genes: NOEMGP_10635 or NOEMGP_14205 or NOEMGP_15045
   KEGG R01778; MetaNetX MNXR100551

15. (S)-3-Hydroxytetradecanoyl-CoA:NAD+ oxidoreductase (rxn06777_c0), EC 1.1.1.35
   H+ + NADH + 3-Oxotetradecanoyl-CoA -> NAD + (S)-3-Hydroxytetradecanoyl-CoA  (cytosol)
   Genes: NOEMGP_10635 or NOEMGP_14205 or NOEMGP_15045
   KEGG R04739; MetaNetX MNXR100547

16. rxn07680 (rxn07680_c0), EC 1.1.1.35
   NAD + 3-Hydroxy-OPC8-CoA <-> H+ + NADH + 3-Oxo-OPC8-CoA  (cytosol)
   Genes: NOEMGP_10635 or NOEMGP_14205 or NOEMGP_15045
   KEGG R07890; MetaNetX MNXR111473

17. rxn07684 (rxn07684_c0), EC 1.1.1.35
   NAD + 3-Hydroxy-OPC6-CoA <-> H+ + NADH + 3-Oxo-OPC6-CoA  (cytosol)
   Genes: NOEMGP_10635 or NOEMGP_14205 or NOEMGP_15045
   KEGG R07894; MetaNetX MNXR111477

18. rxn07688 (rxn07688_c0), EC 1.1.1.35
   NAD + 3-Hydroxy-OPC4-CoA <-> H+ + NADH + 3-Oxo-OPC4-CoA  (cytosol)
   Genes: NOEMGP_10635 or NOEMGP_14205 or NOEMGP_15045
   KEGG R07898; MetaNetX MNXR111481

19. 3-hydroxy-5-methylhex-4-enoyl-CoA:NAD+ oxidoreductase (rxn07883_c0), EC 1.1.1.35
   NAD + 3-Hydroxy-5-methylhex-4-enoyl-CoA <-> H+ + NADH + 5-Methyl-3-oxo-4-hexenoyl-CoA  (cytosol)
   Genes: NOEMGP_10635 or NOEMGP_14205 or NOEMGP_15045
   KEGG R08094; MetaNetX MNXR111673

20. 3-hydroxyacyl-CoA dehydrogenase (3-oxooctadecanoyl-CoA) (rxn08700_c0), EC 1.1.1.35
   NAD + (S)-3-Hydroxyoctadecanoyl-CoA -> H+ + NADH + 3-Oxostearoyl-CoA  (cytosol)
   Genes: NOEMGP_10635 or NOEMGP_14205 or NOEMGP_15045

21. 3-Hydroxy-2-methylpropanoate:NAD+ oxidoreductase (rxn15510_c0), EC 1.1.1.35
   NAD + (2R)-3-hydroxy-2-methylpropanoate <-> H+ + NADH + (2S)-2-methyl-3-oxopropanoate  (cytosol)
   Genes: NOEMGP_10635 or NOEMGP_14205 or NOEMGP_15045

Genes: NOEMGP_10645, NOEMGP_14215, NOEMGP_15040, NOEMGP_10635, NOEMGP_14205, NOEMGP_15045